Reactions with no subsystem in Lactiplantibacillus plantarum (part 1 of 2)
Subsystem of Lactobacillus plantarum strain RI-405 (Tjmoutinho/Lactobacillus), a genome-scale metabolic model of Lactiplantibacillus plantarum. It holds 291 reactions and 248 genes.

1. N-Acyl-L-aspartate amidohydrolase, EC 3.5.1.15
   H2O + N-Acyl-L-aspartate ⇌ L-Aspartate + Carboxylic acid  (cytosol)
   Genes: 1590_._363_._peg_._1124

2. aminopeptidase, EC 3.4.13.18
   H2O + gly-asp-L ⇌ Glycine + L-Aspartate  (cytosol)
   Genes: 1590_._363_._peg_._2598 or 1590_._363_._peg_._665

3. Gly-Phe aminopeptidase, EC 3.4.11.2
   H2O + Gly-Phe ⇌ Glycine + L-Phenylalanine  (cytosol)
   Genes: 1590_._363_._peg_._2598 or 1590_._363_._peg_._665

4. aminopeptidase, EC 3.4.13.18
   H2O + L-alanylglycine ⇌ Glycine + L-Alanine  (cytosol)
   Genes: 1590_._363_._peg_._2598 or 1590_._363_._peg_._665

5. Gly-Try aminopeptidase, EC 3.4.11.2
   H2O + Gly-Tyr ⇌ Glycine + L-Tyrosine  (cytosol)
   Genes: 1590_._363_._peg_._2598 or 1590_._363_._peg_._665

6. aminopeptidase, EC 3.4.13.18
   H2O + Gly-Gln ⇌ Glycine + L-Glutamine  (cytosol)
   Genes: 1590_._363_._peg_._2598 or 1590_._363_._peg_._665

7. Gly-Cys aminopeptidase, EC 3.4.11.2
   H2O + Gly-Cys ⇌ Glycine + L-Cysteine  (cytosol)
   Genes: 1590_._363_._peg_._2598 or 1590_._363_._peg_._665

8. methionyl aminopeptidase
   H2O + gly-glu-L ⇌ L-Glutamate + Glycine  (cytosol)
   Genes: 1590_._363_._peg_._2598 or 1590_._363_._peg_._665

9. 10-Formyltetrahydrofolate:L-glutamate ligase (ADP-forming), EC 6.3.2.12, 6.3.2.17
   ATP + L-Glutamate + 10-Formyltetrahydrofolate → ADP + Phosphate + H+ + 10-Formyl-THF-L-glutamate  (cytosol)
   Genes: (1590_._363_._peg_._1782 or 1590_._363_._peg_._3330) and (1590_._363_._peg_._1782 or 1590_._363_._peg_._3330)

10. methionyl aminopeptidase
   H2O + ala-L-glu-L ⇌ L-Glutamate + L-Alanine  (cytosol)
   Genes: 1590_._363_._peg_._2598 or 1590_._363_._peg_._665

11. 4-Hydroxy-L-glutamate:2-oxoglutarate aminotransferase, EC 2.6.1.23
   2-Oxoglutarate + 4-Hydroxy-L-glutamate ⇌ L-Glutamate + 4-Hydroxy-2-oxoglutarate  (cytosol)
   Genes: 1590_._363_._peg_._1069 or 1590_._363_._peg_._1070 or 1590_._363_._peg_._1327 or 1590_._363_._peg_._1366 or 1590_._363_._peg_._2340 or 1590_._363_._peg_._3034 or 1590_._363_._peg_._3036

12. ATP:L-glutamate 1-phosphotransferase, EC 2.7.2.13
   ATP + L-Glutamate + H+ ⇌ ADP + L-Glutamyl 1-phosphate  (cytosol)
   Genes: 1590_._363_._peg_._501

13. GramPositiveBiomass auto biomass
   41.2914 ATP + 0.00793966 NAD + 0.00793966 NADP + 0.00793966 CoA + 0.00793966 FAD + 0.00793966 Pyridoxal phosphate + 0.00793966 S-Adenosyl-L-methionine + 0.261005 L-Glutamate + 0.00793966 Heme + 0.00793966 Mn2+ + 0.409331 Glycine + 0.00793966 Zn2+ + 0.267561 L-Alanine + 0.0424026 GTP + 0.323695 L-Lysine + 0.148326 L-Aspartate + 0.00793966 GSH + 0.00793966 Sulfate + 0.193398 L-Arginine + 0.0261242 CTP + 0.261005 L-Glutamine + 0.216753 L-Serine + 0.00793966 TPP + 0.00793966 Cu2+ + 0.113498 L-Methionine + 0.0282247 UTP + 0.00793966 Ca2+ + 0.0544956 L-Tryptophan + 0.176189 L-Phenylalanine + 41.257 H+ + 0.11104 L-Tyrosine + 0.056954 L-Cysteine + 0.00793966 Tetrahydrofolate + 0.00793966 Cl- + 0.34746 L-Leucine + 0.014964 dATP + 0.00793966 Putrescine + 0.0819482 L-Histidine + 0.161028 L-Proline + 0.148326 L-Asparagine + 0.00793966 Co2+ + 0.307716 L-Valine + 0.186842 L-Threonine + 0.00793966 Calomide + 0.00793966 10-Formyltetrahydrofolate + 0.00793966 K+ + 0.00793966 Riboflavin + 0.011911 dGTP + 0.00793966 Mg + 0.00793966 Spermidine + 0.270429 L-Isoleucine + 0.00793966 5-Methyltetrahydrofolate + 0.011911 dCTP + 0.014964 TTP + 0.00793966 Siroheme + 0.00180606 Bactoprenyl diphosphate + 0.00793966 Fe2+ + 0.00793966 fe3 + 0.00180606 tcam + 0.00793966 ACP + 0.00793966 2-Demethylmenaquinone 8 + 0.00793966 Menaquinone 8 + 0.00858713 phosphatidylethanolamine dioctadecanoyl + 0.00858713 Phosphatidylglycerol dioctadecanoyl + 0.00793966 Ubiquinone-8 + 0.00180606 Peptidoglycan polymer (n subunits) + 0.00180606 glycerol teichoic acid (n=45), linked, unsubstituted + 0.00180606 glycerol teichoic acid (n=45), linked, D-ala substituted + 0.00180606 glycerol teichoic acid (n=45), linked, glucose substituted + 0.00858713 Diisoheptadecanoylphosphatidylethanolamine + 0.00858713 Dianteisoheptadecanoylphosphatidylethanolamine + 0.00858713 Diisoheptadecanoylphosphatidylglycerol + 0.00858713 Dianteisoheptadecanoylphosphatidylglycerol + 0.00180606 Stearoyllipoteichoic acid (n=24), linked, unsubstituted + 0.00180606 Isoheptadecanoyllipoteichoic acid (n=24), linked, unsubstituted + 0.00180606 Anteisoheptadecanoyllipoteichoic acid (n=24), linked, unsubstituted + 0.00180606 Stearoyllipoteichoic acid (n=24), linked, glucose substituted + 0.00180606 Isoheptadecanoyllipoteichoic acid (n=24), linked, glucose substituted + 0.00180606 Anteisoheptadecanoyllipoteichoic acid (n=24), linked, glucose substituted + 0.00180606 Stearoyllipoteichoic acid (n=24), linked, N-acetyl-D-glucosamine + 0.00180606 Isoheptadecanoyllipoteichoic acid (n=24), linked, N-acetyl-D-glucosamine + 0.00180606 Anteisoheptadecanoyllipoteichoic acid (n=24), linked, N-acetyl-D-glucosamine + 0.00180606 Stearoyllipoteichoic acid (n=24), linked, D-alanine substituted + 0.00180606 Isoheptadecanoyllipoteichoic acid (n=24), linked, D-alanine substituted + 0.00180606 Anteisoheptadecanoyllipoteichoic acid (n=24), linked, D-alanine substituted + 0.00858713 Stearoylcardiolipin (B. subtilis) + 0.00858713 Isoheptadecanoylcardiolipin (B. subtilis) + 0.00858713 Anteisoheptadecanoylcardiolipin (B. subtilis) + Protein biosynthesis + DNA replication + RNA transcription → 45.354 H2O + 41.257 ADP + 41.2491 Phosphate + 0.184896 PPi + 0.00793966 Dimethylbenzimidazole + 0.00793966 Cobinamide + Biomass + 0.00793966 apo-ACP + 0.00722423 Peptidoglycan polymer (n-1 subunits)  (cytosol)

14. Teichoic acid (glucose substituted) export, EC 3.6.3.40
   Prenol-45n teichoic acid-glucose substituted + Peptidoglycan polymer (n-1 subunits) ⇌ H+ + Undecaprenylphosphate + glycerol teichoic acid (n=45), linked, glucose substituted  (cytosol)
   Genes: 1590_._363_._peg_._2125 and 1590_._363_._peg_._2126

15. Teichoic acid (unsubstituted) export, EC 3.6.3.40
   Prenol-45n teichoic acid + Peptidoglycan polymer (n-1 subunits) ⇌ H+ + Undecaprenylphosphate + glycerol teichoic acid (n=45), linked, unsubstituted  (cytosol)
   Genes: 1590_._363_._peg_._2125 and 1590_._363_._peg_._2126

16. Teichoic acid (D-alanine substituted) export, EC 3.6.3.40
   Prenol-45n teichoic acid-alanine substituted + Peptidoglycan polymer (n-1 subunits) ⇌ H+ + Undecaprenylphosphate + glycerol teichoic acid (n=45), linked, D-ala substituted  (cytosol)
   Genes: 1590_._363_._peg_._2125 and 1590_._363_._peg_._2126

17. Peptidoglycan subunit synthesis
   Undecaprenyl-diphospho-N-acetylmuramoyl--N-acetylglucosamine-L-ala-D-glu-meso-2-6-diaminopimeloyl-D-ala-D-ala + Peptidoglycan polymer (n-1 subunits) ⇌ Bactoprenyl diphosphate + Peptidoglycan polymer (n subunits)  (cytosol)
   Genes: 1590_._363_._peg_._2351 or 1590_._363_._peg_._3039

18. methionyl aminopeptidase
   H2O + ala-L-Thr-L ⇌ L-Alanine + L-Threonine  (cytosol)
   Genes: 1590_._363_._peg_._2598 or 1590_._363_._peg_._665

19. aminopeptidase, EC 3.4.13.18
   H2O + Ala-Gln ⇌ L-Alanine + L-Glutamine  (cytosol)
   Genes: 1590_._363_._peg_._2598 or 1590_._363_._peg_._665

20. aminopeptidase, EC 3.4.13.18
   H2O + ala-L-asp-L ⇌ L-Alanine + L-Aspartate  (cytosol)
   Genes: 1590_._363_._peg_._2598 or 1590_._363_._peg_._665

21. aminopeptidase, EC 3.4.13.18
   H2O + Ala-His ⇌ L-Alanine + L-Histidine  (cytosol)
   Genes: 1590_._363_._peg_._2598 or 1590_._363_._peg_._665

22. methionyl aminopeptidase
   H2O + H+ + met-L-ala-L ⇌ L-Alanine + L-Methionine  (cytosol)
   Genes: 1590_._363_._peg_._2598 or 1590_._363_._peg_._665

23. aminopeptidase, EC 3.4.13.18
   H2O + Gly-Met ⇌ Glycine + L-Methionine  (cytosol)
   Genes: 1590_._363_._peg_._2598 or 1590_._363_._peg_._665

24. Gly-Leu aminopeptidase, EC 3.4.11.2
   H2O + Gly-Leu ⇌ Glycine + L-Leucine  (cytosol)
   Genes: 1590_._363_._peg_._2598 or 1590_._363_._peg_._665

25. Glycodeoxycholate amidohydrolase, EC 3.5.1.24
   H2O + Glycodeoxycholate ⇌ Glycine + Deoxycholate  (cytosol)
   Genes: 1590_._363_._peg_._1465 or 1590_._363_._peg_._752

26. methionyl aminopeptidase
   H2O + gly-asn-L ⇌ Glycine + L-Asparagine  (cytosol)
   Genes: 1590_._363_._peg_._2598 or 1590_._363_._peg_._665

27. Taurodeoxycholate amidohydrolase, EC 3.5.1.24
   H2O + Taurodeoxycholate ⇌ Taurine + Deoxycholate  (cytosol)
   Genes: 1590_._363_._peg_._1465 or 1590_._363_._peg_._752

28. L-Histidinol:NAD+ oxidoreductase, EC 1.1.1.23
   H2O + 2 NAD + L-Histidinol ⇌ 2 NADH + 3 H+ + L-Histidine  (cytosol)
   Genes: 1590_._363_._peg_._2679

29. thiazole phosphate synthesis
   ATP + L-Tyrosine + L-Cysteine + 1-deoxy-D-xylulose5-phosphate → H2O + CO2 + PPi + AMP + L-Alanine + 2 H+ + 4-Methyl-5--2-phosphoethyl-thiazole + 4-Hydroxy-benzylalcohol  (cytosol)
   Genes: 1590_._363_._peg_._808

30. O-Succinyl-L-homoserine succinate-lyase (adding cysteine), EC 2.5.1.48
   Succinate + H+ + Cystathionine ⇌ L-Cysteine + O-Succinyl-L-homoserine  (cytosol)
   Genes: 1590_._363_._peg_._1109

31. O-Acylcarnitine acylhydrolase, EC 3.1.1.28
   H2O + O-Acylcarnitine ⇌ Carboxylic acid + H+ + Carnitine  (cytosol)
   Genes: 1590_._363_._peg_._839

32. rxn07056, EC 3.5.1.1, 3.5.1.12, 3.5.1.19
   H2O + Amide ⇌ NH3 + Carboxylic acid  (cytosol)
   Genes: 1590_._363_._peg_._116 or 1590_._363_._peg_._2240 or 1590_._363_._peg_._2690 or 1590_._363_._peg_._859

33. palmitoyl-lipoteichoic acid synthesis (n=24), linked, glucose substituted, EC 2.4.1.52
   24 UDP-glucose + Palmitoyllipoteichoic acid (n=24), linked, unsubstituted ⇌ 24 UDP + Palmitoyllipoteichoic acid (n=24), linked, glucose substituted  (cytosol)
   Genes: 1590_._363_._peg_._2781 or 1590_._363_._peg_._2789 or 1590_._363_._peg_._2790 or 1590_._363_._peg_._2791

34. [Acyl-carrier-protein] acetyltransferase
   CoA + Myristoyl-ACP ⇌ Myristoyl-CoA + ACP  (cytosol)
   Genes: 1590_._363_._peg_._2278

35. stearyl-ACP:[acyl-carrier-protein] transferase, EC 2.3.1.3
   CoA + H+ + Octodecanoyl-ACP ⇌ strcoa + ACP  (cytosol)
   Genes: 1590_._363_._peg_._2278

36. 13-methyl-tetra-decanoyl-ACP:[acyl-carrier-protein] transferase, EC 2.3.1.0
   CoA + 2 H+ + 13-methyl-tetra-decanoyl-ACP ⇌ fa3coa + ACP  (cytosol)
   Genes: 1590_._363_._peg_._2278

37. 2-methylbutanoyl-CoA:[acyl-carrier-protein] transferase, EC 2.3.1.0
   2-Methylbutyryl-CoA + ACP ⇌ CoA + H+ + 2-methylbutyryl-ACP  (cytosol)
   Genes: 1590_._363_._peg_._2278

38. 4-methyl-3-oxo-hexanoyl-ACP:malonyl-[acyl-carrier-protein] C-acyltransferase (decarboxylating), EC 2.3.1.0
   Malonyl-acyl-carrierprotein- + 2-methylbutyryl-ACP → CO2 + ACP + 4-methyl-3-oxo-hexanoyl-ACP  (cytosol)
   Genes: (1590_._363_._peg_._1240 or 1590_._363_._peg_._2276) and 1590_._363_._peg_._2280

39. 2-methylpropionyl-CoA:[acyl-carrier-protein] transferase, EC 2.3.1.0
   Isobutyryl-CoA + ACP ⇌ CoA + H+ + isobutyryl-ACP  (cytosol)
   Genes: 1590_._363_._peg_._2278

40. 2-methylpropionyl-ACP:malonyl-[acyl-carrier-protein] C-acyltransferase (decarboxylating), EC 2.3.1.0
   Malonyl-acyl-carrierprotein- + isobutyryl-ACP → CO2 + ACP + 4-methyl-3-oxo-pentanoyl-ACP  (cytosol)
   Genes: (1590_._363_._peg_._1240 or 1590_._363_._peg_._2276) and 1590_._363_._peg_._2280

41. 14-methyl-hexa-decanoyl-ACP:[acyl-carrier-protein] transferase, EC 2.3.1.0
   CoA + 2 H+ + 14-methyl-hexa-decanoyl-ACP ⇌ fa12coa + ACP  (cytosol)
   Genes: 1590_._363_._peg_._2278

42. anteisoheptadecanoyl-glycerol-3-phosphate O-acyltransferase, EC 2.3.1.15
   Glycerol-3-phosphate + fa12coa → CoA + 1-anteisoheptadecanoyl-sn-glycerol 3-phosphate  (cytosol)

43. anteisoheptadecanoyl-1-acylglycerol-3-phosphate O-acyltransferase, EC 2.3.1.51
   fa12coa + 1-anteisoheptadecanoyl-sn-glycerol 3-phosphate → CoA + H+ + 1,2-dianteisoheptadecanoyl-sn-glycerol 3-phosphate  (cytosol)

44. anteisoheptadecanoyl-phosphatidate cytidylyltransferase, EC 2.7.7.41
   CTP + 1,2-dianteisoheptadecanoyl-sn-glycerol 3-phosphate ⇌ PPi + H+ + CDP-1,2-dianteisoheptadecanoylglycerol  (cytosol)
   Genes: 1590_._363_._peg_._1423

45. anteisoheptadecanoyl-CDPdiacylglycerol:sn-glycerol-3-phosphate 3-phosphatidyltransferase, EC 2.7.8.5
   Glycerol-3-phosphate + CDP-1,2-dianteisoheptadecanoylglycerol ⇌ CMP + Dianteisoheptadecanoylphosphatidylglycerophosphate  (cytosol)
   Genes: 1590_._363_._peg_._942

46. anteisoheptadecanoyl-Phosphatidylglycerophosphate phosphohydrolase, EC 3.1.3.27
   H2O + Dianteisoheptadecanoylphosphatidylglycerophosphate → Phosphate + H+ + Dianteisoheptadecanoylphosphatidylglycerol  (cytosol)

47. anteisoheptadecanoyl-cardiolipin synthase
   2 Dianteisoheptadecanoylphosphatidylglycerol → Glycerol + Anteisoheptadecanoylcardiolipin (B. subtilis)  (cytosol)

48. Glycerophosphodiester phosphodiesterase (Glycerophosphoglycerol), EC 3.1.4.46
   H2O + Glycerophosphoglycerol ⇌ H+ + Glycerol-3-phosphate + Glycerol  (cytosol)
   Genes: 1590_._363_._peg_._2699 or 1590_._363_._peg_._2879 or 1590_._363_._peg_._650

49. isopentadecanoyl-CDPdiacylglycerol:sn-glycerol-3-phosphate 3-phosphatidyltransferase, EC 2.7.8.5
   Glycerol-3-phosphate + CDP-1,2-diisopentadecanoylglycerol ⇌ CMP + Diisopentadecanoylphosphatidylglycerophosphate  (cytosol)
   Genes: 1590_._363_._peg_._942

50. anteisopentadecanoyl-CDPdiacylglycerol:sn-glycerol-3-phosphate 3-phosphatidyltransferase, EC 2.7.8.5
   Glycerol-3-phosphate + CDP-1,2-dianteisopentadecanoylglycerol ⇌ CMP + Dianteisopentadecanoylphosphatidylglycerophosphate  (cytosol)
   Genes: 1590_._363_._peg_._942

51. Phosphatidylglycerol synthase (n-C16:0), EC 2.7.8.5
   Glycerol-3-phosphate + CDP-1,2-dihexadecanoylglycerol ⇌ CMP + Phosphatidylglycerophosphate dihexadecanoyl  (cytosol)
   Genes: 1590_._363_._peg_._942

52. Phosphatidylglycerol synthase (n-C18:1), EC 2.7.8.5
   Glycerol-3-phosphate + CDP-1,2-dioctadec-11-enoylglycerol ⇌ CMP + Phosphatidylglycerophosphate dioctadec-11-enoyl  (cytosol)
   Genes: 1590_._363_._peg_._942

53. isohexadecanoyl-CDPdiacylglycerol:sn-glycerol-3-phosphate 3-phosphatidyltransferase, EC 2.7.8.5
   Glycerol-3-phosphate + CDP-1,2-diisohexadecanoylglycerol ⇌ CMP + Diisohexadecanoylphosphatidylglycerophosphate  (cytosol)
   Genes: 1590_._363_._peg_._942

54. Phosphatidylglycerol synthase (n-C18:0), EC 2.7.8.5
   Glycerol-3-phosphate + CDP-1,2-dioctadecanoylglycerol ⇌ CMP + Phosphatidylglycerophosphate dioctadecanoyl  (cytosol)
   Genes: 1590_._363_._peg_._942

55. Phosphatidylglycerol synthase (n-C14:1), EC 2.7.8.5
   Glycerol-3-phosphate + CDP-1,2-ditetradec-7-enoylglycerol ⇌ CMP + Phosphatidylglycerophosphate ditetradec-7-enoyl  (cytosol)
   Genes: 1590_._363_._peg_._942

56. Phosphatidylglycerol synthase (n-C14:0), EC 2.7.8.5
   Glycerol-3-phosphate + CDP-1,2-ditetradecanoylglycerol ⇌ CMP + Phosphatidylglycerophosphate ditetradecanoyl  (cytosol)
   Genes: 1590_._363_._peg_._942

57. isoheptadecanoyl-CDPdiacylglycerol:sn-glycerol-3-phosphate 3-phosphatidyltransferase, EC 2.7.8.5
   Glycerol-3-phosphate + CDP-1,2-diisoheptadecanoylglycerol ⇌ CMP + Diisoheptadecanoylphosphatidylglycerophosphate  (cytosol)
   Genes: 1590_._363_._peg_._942

58. isoheptadecanoyl-Phosphatidylglycerophosphate phosphohydrolase, EC 3.1.3.27
   H2O + Diisoheptadecanoylphosphatidylglycerophosphate → Phosphate + H+ + Diisoheptadecanoylphosphatidylglycerol  (cytosol)

59. isoheptadecanoyl-cardiolipin synthase
   2 Diisoheptadecanoylphosphatidylglycerol → Glycerol + Isoheptadecanoylcardiolipin (B. subtilis)  (cytosol)

60. isotetradecanoyl-CDPdiacylglycerol:sn-glycerol-3-phosphate 3-phosphatidyltransferase, EC 2.7.8.5
   Glycerol-3-phosphate + CDP-1,2-diisotetradecanoylglycerol ⇌ CMP + Diisotetradecanoylphosphatidylglycerophosphate  (cytosol)
   Genes: 1590_._363_._peg_._942

61. Phosphatidylglycerol synthase (n-C12:0), EC 2.7.8.5
   Glycerol-3-phosphate + CDP-1,2-didodecanoylglycerol ⇌ CMP + Phosphatidylglycerophosphate didodecanoyl  (cytosol)
   Genes: 1590_._363_._peg_._942

62. Phosphatidylglycerol synthase (n-C16:1), EC 2.7.8.5
   Glycerol-3-phosphate + CDP-1,2-dihexadec-9-enoylglycerol ⇌ CMP + Phosphatidylglycerophosphate dihexadec-9-enoyl  (cytosol)
   Genes: 1590_._363_._peg_._942

63. Lysophospholipase L2 (2-acylglycerophosphotidate, n-C18:0), EC 3.1.1.5
   2 H+ + Glycerol-3-phosphate + ocdca → H2O + 2-octadecanoyl-sn-glycerol 3-phosphate  (cytosol)

64. Phospholipase A1 (phosphatidate, n-C18:0) (periplasm), EC 3.1.1.32
   H+ + ocdca + 2-octadecanoyl-sn-glycerol 3-phosphate → H2O + 1,2-dioctadecanoyl-sn-glycerol 3-phosphate  (cytosol)

65. CDP-diacylglycerol synthetase (n-C18:0), EC 2.7.7.41
   CTP + 1,2-dioctadecanoyl-sn-glycerol 3-phosphate ⇌ PPi + H+ + CDP-1,2-dioctadecanoylglycerol  (cytosol)
   Genes: 1590_._363_._peg_._1423

66. diacylglycerol kinase (n-C18:0), EC 2.7.1.107
   ADP + 1,2-dioctadecanoyl-sn-glycerol 3-phosphate → ATP + 1,2-Diacyl-sn-glycerol dioctadecanoyl  (cytosol)

67. stearoyl-UDP-glucosyltransferase (monoglucosyl)
   UDP-glucose + 1,2-Diacyl-sn-glycerol dioctadecanoyl → UDP + Monoglucosyl-1,2 distearoylglycerol  (cytosol)

68. stearoyl-UDP-glucosyltransferase (diglucosyl)
   UDP-glucose + Monoglucosyl-1,2 distearoylglycerol → UDP + Diglucosyl-1,2 distearoylglycerol  (cytosol)

69. stearoyl-lipoteichoic acid synthesis (n=24), linked, unsubstituted, EC 2.7.8.12
   24 CDPglycerol + Diglucosyl-1,2 distearoylglycerol → 24 CMP + 24 H+ + Stearoyllipoteichoic acid (n=24), linked, unsubstituted  (cytosol)

70. stearoyl-lipoteichoic acid synthesis (n=24), linked, glucose substituted, EC 2.4.1.52
   24 UDP-glucose + Stearoyllipoteichoic acid (n=24), linked, unsubstituted ⇌ 24 UDP + Stearoyllipoteichoic acid (n=24), linked, glucose substituted  (cytosol)
   Genes: 1590_._363_._peg_._2781 or 1590_._363_._peg_._2789 or 1590_._363_._peg_._2790 or 1590_._363_._peg_._2791

71. stearoyl-lipoteichoic acid synthesis (n=24), unlinked, D-alanine substituted
   24 ATP + 24 D-Alanine + Stearoyllipoteichoic acid (n=24), linked, unsubstituted → 24 PPi + 24 AMP + 48 H+ + Stearoyllipoteichoic acid (n=24), linked, D-alanine substituted  (cytosol)
   Genes: 1590_._363_._peg_._1453

72. stearoyl-lipoteichoic acid synthesis (n=24), linked, N-acetylglucosamine substituted, EC 2.7.8.-
   24 UDP-N-acetylglucosamine + Stearoyllipoteichoic acid (n=24), linked, unsubstituted → 24 UDP + Stearoyllipoteichoic acid (n=24), linked, N-acetyl-D-glucosamine  (cytosol)

73. isoheptadecanoyl-glycerol-3-phosphate O-acyltransferase, EC 2.3.1.15
   Glycerol-3-phosphate + fa11coa → CoA + 1-isoheptadecanoyl-sn-glycerol 3-phosphate  (cytosol)

74. isoheptadecanoyl-1-acylglycerol-3-phosphate O-acyltransferase, EC 2.3.1.51
   fa11coa + 1-isoheptadecanoyl-sn-glycerol 3-phosphate → CoA + H+ + 1,2-diisoheptadecanoyl-sn-glycerol 3-phosphate  (cytosol)

75. isoheptadecanoyl-phosphatidate cytidylyltransferase, EC 2.7.7.41
   CTP + 1,2-diisoheptadecanoyl-sn-glycerol 3-phosphate ⇌ PPi + H+ + CDP-1,2-diisoheptadecanoylglycerol  (cytosol)
   Genes: 1590_._363_._peg_._1423

76. isoheptadecanoyl-CDPdiacylglycerol-serine O-phosphatidyltransferase, EC 2.7.8.8
   L-Serine + CDP-1,2-diisoheptadecanoylglycerol → CMP + 2 H+ + Diisoheptadecanoylphosphatidylserine  (cytosol)

77. isoheptadecanoyl-phosphatidylserine decarboxylase, EC 4.1.1.65
   2 H+ + Diisoheptadecanoylphosphatidylserine → CO2 + Diisoheptadecanoylphosphatidylethanolamine  (cytosol)

78. isoheptadecanoyl-Diacylglycerol kinase, EC 2.7.1.107
   ADP + 1,2-diisoheptadecanoyl-sn-glycerol 3-phosphate → ATP + 1,2-Diisoheptadecanoyl-sn-glycerol  (cytosol)

79. isoheptadecanoyl-UDP-glucosyltransferase (monoglucosyl)
   UDP-glucose + 1,2-Diisoheptadecanoyl-sn-glycerol → UDP + Monoglucosyl-1,2 diisoheptadecanoylglycerol  (cytosol)

80. isoheptadecanoyl-UDP-glucosyltransferase (diglucosyl)
   UDP-glucose + Monoglucosyl-1,2 diisoheptadecanoylglycerol → UDP + Diglucosyl-1,2 diisoheptadecanoylglycerol  (cytosol)

81. isoheptadecanoyl-lipoteichoic acid synthesis (n=24), linked, unsubstituted, EC 2.7.8.12
   24 CDPglycerol + Diglucosyl-1,2 diisoheptadecanoylglycerol → 24 CMP + 24 H+ + Isoheptadecanoyllipoteichoic acid (n=24), linked, unsubstituted  (cytosol)

82. isoheptadecanoyl-lipoteichoic acid synthesis (n=24), linked, glucose substituted, EC 2.4.1.52
   24 UDP-glucose + Isoheptadecanoyllipoteichoic acid (n=24), linked, unsubstituted ⇌ 24 UDP + Isoheptadecanoyllipoteichoic acid (n=24), linked, glucose substituted  (cytosol)
   Genes: 1590_._363_._peg_._2781 or 1590_._363_._peg_._2789 or 1590_._363_._peg_._2790 or 1590_._363_._peg_._2791

83. isoheptadecanoyl-lipoteichoic acid synthesis (n=24), unlinked, D-alanine substituted
   24 ATP + 24 D-Alanine + Isoheptadecanoyllipoteichoic acid (n=24), linked, unsubstituted → 24 PPi + 24 AMP + 48 H+ + Isoheptadecanoyllipoteichoic acid (n=24), linked, D-alanine substituted  (cytosol)
   Genes: 1590_._363_._peg_._1453

84. isoheptadecanoyl-lipoteichoic acid synthesis (n=24), linked, N-acetylglucosamine substituted, EC 2.7.8.-
   24 UDP-N-acetylglucosamine + Isoheptadecanoyllipoteichoic acid (n=24), linked, unsubstituted → 24 UDP + Isoheptadecanoyllipoteichoic acid (n=24), linked, N-acetyl-D-glucosamine  (cytosol)

85. anteisoheptadecanoyl-CDPdiacylglycerol-serine O-phosphatidyltransferase, EC 2.7.8.8
   L-Serine + CDP-1,2-dianteisoheptadecanoylglycerol → CMP + 2 H+ + Dianteisoheptadecanoylphosphatidylserine  (cytosol)

86. anteisoheptadecanoyl-phosphatidylserine decarboxylase, EC 4.1.1.65
   2 H+ + Dianteisoheptadecanoylphosphatidylserine → CO2 + Dianteisoheptadecanoylphosphatidylethanolamine  (cytosol)

87. anteisoheptadecanoyl-Diacylglycerol kinase, EC 2.7.1.107
   ADP + 1,2-dianteisoheptadecanoyl-sn-glycerol 3-phosphate → ATP + 1,2-Dianteisoheptadecanoyl-sn-glycerol  (cytosol)

88. anteisoheptadecanoyl-UDP-glucosyltransferase (monoglucosyl)
   UDP-glucose + 1,2-Dianteisoheptadecanoyl-sn-glycerol → UDP + Monoglucosyl-1,2 dianteisoheptadecanoylglycerol  (cytosol)

89. anteisoheptadecanoyl-UDP-glucosyltransferase (diglucosyl)
   UDP-glucose + Monoglucosyl-1,2 dianteisoheptadecanoylglycerol → UDP + Diglucosyl-1,2 dianteisoheptadecanoylglycerol  (cytosol)

90. anteisoheptadecanoyl-lipoteichoic acid synthesis (n=24), linked, unsubstituted, EC 2.7.8.12
   24 CDPglycerol + Diglucosyl-1,2 dianteisoheptadecanoylglycerol → 24 CMP + 24 H+ + Anteisoheptadecanoyllipoteichoic acid (n=24), linked, unsubstituted  (cytosol)

91. anteisoheptadecanoyl-lipoteichoic acid synthesis (n=24), linked, glucose substituted, EC 2.4.1.52
   24 UDP-glucose + Anteisoheptadecanoyllipoteichoic acid (n=24), linked, unsubstituted ⇌ 24 UDP + Anteisoheptadecanoyllipoteichoic acid (n=24), linked, glucose substituted  (cytosol)
   Genes: 1590_._363_._peg_._2781 or 1590_._363_._peg_._2789 or 1590_._363_._peg_._2790 or 1590_._363_._peg_._2791

92. anteisoheptadecanoyl-lipoteichoic acid synthesis (n=24), unlinked, D-alanine substituted
   24 ATP + 24 D-Alanine + Anteisoheptadecanoyllipoteichoic acid (n=24), linked, unsubstituted → 24 PPi + 24 AMP + 48 H+ + Anteisoheptadecanoyllipoteichoic acid (n=24), linked, D-alanine substituted  (cytosol)
   Genes: 1590_._363_._peg_._1453

93. anteisoheptadecanoyl-lipoteichoic acid synthesis (n=24), linked, N-acetylglucosamine substituted, EC 2.7.8.-
   24 UDP-N-acetylglucosamine + Anteisoheptadecanoyllipoteichoic acid (n=24), linked, unsubstituted → 24 UDP + Anteisoheptadecanoyllipoteichoic acid (n=24), linked, N-acetyl-D-glucosamine  (cytosol)

94. 12-methyl-tetra-decanoyl-ACP:[acyl-carrier-protein] transferase, EC 2.3.1.0
   CoA + 2 H+ + 12-methyl-tetra-decanoyl-ACP ⇌ fa4coa + ACP  (cytosol)
   Genes: 1590_._363_._peg_._2278

95. 12-methyl-tridecanoyl-ACP:[acyl-carrier-protein] transferase, EC 2.3.1.0
   CoA + 2 H+ + 12-methyl-tridecanoyl-ACP ⇌ fa1coa + ACP  (cytosol)
   Genes: 1590_._363_._peg_._2278

96. 15-methyl-hexa-decanoyl-ACP:[acyl-carrier-protein] transferase, EC 2.3.1.0
   CoA + 2 H+ + 15-methyl-hexa-decanoyl-ACP ⇌ fa11coa + ACP  (cytosol)
   Genes: 1590_._363_._peg_._2278

97. 14-methyl-pentadecanoyl-ACP:[acyl-carrier-protein] transferase, EC 2.3.1.0
   CoA + 2 H+ + 14-methyl-pentadecanoyl-ACP ⇌ fa6coa + ACP  (cytosol)
   Genes: 1590_._363_._peg_._2278

98. 3-methylbutanoyl-CoA:[acyl-carrier-protein] transferase, EC 2.3.1.0
   Isovaleryl-CoA + ACP ⇌ CoA + H+ + isovaleryl-ACP  (cytosol)
   Genes: 1590_._363_._peg_._2278

99. 3-methylbutanoyl-ACP:malonyl-[acyl-carrier-protein] C-acyltransferase (decarboxylating), EC 2.3.1.0
   Malonyl-acyl-carrierprotein- + isovaleryl-ACP → CO2 + ACP + 5-methyl-3-oxo-hexanoyl-ACP  (cytosol)
   Genes: (1590_._363_._peg_._1240 or 1590_._363_._peg_._2276) and 1590_._363_._peg_._2280

100. 5-methyl-3-oxo-hexanoyl-ACP:NADP+ oxidoreductase, EC 1.1.1.0
   NADPH + H+ + 5-methyl-3-oxo-hexanoyl-ACP → NADP + 5-methyl-3-hydroxy-hexanoyl-ACP  (cytosol)

101. 5-methyl-3-hydroxy-hexanoyl-ACP hydro-lyase, EC 4.2.1.0
   5-methyl-3-hydroxy-hexanoyl-ACP → H2O + 5-methyl-trans-hex-2-enoyl-ACP  (cytosol)

102. 5-methyl-trans-hex-2-enoyl-ACP:NAD+ oxidoreductase (A-specific), EC 1.3.1.0
   NADH + H+ + 5-methyl-trans-hex-2-enoyl-ACP → NAD + 5-methyl-hexanoyl-ACP  (cytosol)
   Genes: 1590_._363_._peg_._2286

103. 5-methyl-hexanoyl-ACP:malonyl-[acyl-carrier-protein] C-acyltransferase (decarboxylating), EC 2.3.1.0
   Malonyl-acyl-carrierprotein- + 5-methyl-hexanoyl-ACP → CO2 + ACP + 7-methyl-3-oxo-octanoyl-ACP  (cytosol)
   Genes: (1590_._363_._peg_._1240 or 1590_._363_._peg_._2276) and 1590_._363_._peg_._2280

104. 7-methyl-3-oxo-octanoyl-ACP:NADP+ oxidoreductase, EC 1.1.1.0
   NADPH + H+ + 7-methyl-3-oxo-octanoyl-ACP → NADP + 7-methyl-3-hydroxy-octanoyl-ACP  (cytosol)

105. 7-methyl-3-hydroxy-octanoyl-ACP hydro-lyase, EC 4.2.1.0
   7-methyl-3-hydroxy-octanoyl-ACP → H2O + 7-methyl-trans-oct-2-enoyl-ACP  (cytosol)

106. 7-methyl-trans-oct-2-enoyl-ACP:NAD+ oxidoreductase (A-specific), EC 1.3.1.0
   NADH + H+ + 7-methyl-trans-oct-2-enoyl-ACP → NAD + 7-methyl-octanoyl-ACP  (cytosol)
   Genes: 1590_._363_._peg_._2286

107. 7-methyl-octanoyl-ACP:malonyl-[acyl-carrier-protein] C-acyltransferase (decarboxylating), EC 2.3.1.0
   Malonyl-acyl-carrierprotein- + 7-methyl-octanoyl-ACP → CO2 + ACP + 9-methyl-3-oxo-decanoyl-ACP  (cytosol)
   Genes: (1590_._363_._peg_._1240 or 1590_._363_._peg_._2276) and 1590_._363_._peg_._2280

108. 9-methyl-3-oxo-decanoyl-ACP:NADP+ oxidoreductase, EC 1.1.1.0
   NADPH + H+ + 9-methyl-3-oxo-decanoyl-ACP → NADP + 9-methyl-3-hydroxy-decanoyl-ACP  (cytosol)

109. 9-methyl-3-hydroxy-decanoyl-ACP hydro-lyase, EC 4.2.1.0
   9-methyl-3-hydroxy-decanoyl-ACP → H2O + 9-methyl-trans-dec-2-enoyl-ACP  (cytosol)

110. 9-methyl-trans-dec-2-enoyl-ACP:NAD+ oxidoreductase (A-specific), EC 1.3.1.0
   NADH + H+ + 9-methyl-trans-dec-2-enoyl-ACP → NAD + 9-methyl-decanoyl-ACP  (cytosol)
   Genes: 1590_._363_._peg_._2286

111. 9-methyl-decanoyl-ACP:malonyl-[acyl-carrier-protein] C-acyltransferase (decarboxylating), EC 2.3.1.0
   Malonyl-acyl-carrierprotein- + 9-methyl-decanoyl-ACP → CO2 + ACP + 11-methyl-3-oxo-dodecanoyl-ACP  (cytosol)
   Genes: (1590_._363_._peg_._1240 or 1590_._363_._peg_._2276) and 1590_._363_._peg_._2280

112. 11-methyl-3-oxo-dodecanoyl-ACP:NADP+ oxidoreductase, EC 1.1.1.0
   NADPH + H+ + 11-methyl-3-oxo-dodecanoyl-ACP → NADP + 11-methyl-3-hydroxy-dodecanoyl-ACP  (cytosol)

113. 11-methyl-3-hydroxy-dodecanoyl-ACP hydro-lyase, EC 4.2.1.0
   11-methyl-3-hydroxy-dodecanoyl-ACP → H2O + 11-methyl-trans-dodec-2-enoyl-ACP  (cytosol)

114. 11-methyl-trans-dodec-2-enoyl-ACP:NAD+ oxidoreductase (A-specific), EC 1.3.1.0
   NADH + H+ + 11-methyl-trans-dodec-2-enoyl-ACP → NAD + 11-methyl-dodecanoyl-ACP  (cytosol)
   Genes: 1590_._363_._peg_._2286

115. 11-methyl-dodecanoyl-ACP:malonyl-[acyl-carrier-protein] C-acyltransferase (decarboxylating), EC 2.3.1.0
   Malonyl-acyl-carrierprotein- + 11-methyl-dodecanoyl-ACP → CO2 + ACP + 13-methyl-3-oxo-tetra-decanoyl-ACP  (cytosol)
   Genes: (1590_._363_._peg_._1240 or 1590_._363_._peg_._2276) and 1590_._363_._peg_._2280

116. 13-methyl-3-oxo-tetra-decanoyl-ACP:NADP+ oxidoreductase, EC 1.1.1.0
   NADPH + H+ + 13-methyl-3-oxo-tetra-decanoyl-ACP → NADP + 13-methyl-3-hydroxy-tetra-decanoyl-ACP  (cytosol)

117. 13-methyl-3-hydroxy-tetra-decanoyl-ACP hydro-lyase, EC 4.2.1.0
   13-methyl-3-hydroxy-tetra-decanoyl-ACP → H2O + 13-methyl-trans-tetra-dec-2-enoyl-ACP  (cytosol)

118. 13-methyl-trans-tetra-dec-2-enoyl-ACP:NAD+ oxidoreductase (A-specific), EC 1.3.1.0
   NADH + H+ + 13-methyl-trans-tetra-dec-2-enoyl-ACP → NAD + 13-methyl-tetra-decanoyl-ACP  (cytosol)
   Genes: 1590_._363_._peg_._2286

119. 13-methyl-tetra-decanoyl-ACP:malonyl-[acyl-carrier-protein] C-acyltransferase (decarboxylating), EC 2.3.1.0
   Malonyl-acyl-carrierprotein- + 13-methyl-tetra-decanoyl-ACP → CO2 + ACP + 15-methyl-3-oxo-hexa-decanoyl-ACP  (cytosol)
   Genes: (1590_._363_._peg_._1240 or 1590_._363_._peg_._2276) and 1590_._363_._peg_._2280

120. 15-methyl-3-oxo-hexa-decanoyl-ACP:NADP+ oxidoreductase, EC 1.1.1.0
   NADPH + H+ + 15-methyl-3-oxo-hexa-decanoyl-ACP → NADP + 15-methyl-3-hydroxy-hexa-decanoyl-ACP  (cytosol)

121. 15-methyl-3-hydroxy-hexa-decanoyl-ACP hydro-lyase, EC 4.2.1.0
   15-methyl-3-hydroxy-hexa-decanoyl-ACP → H2O + 15-methyl-trans-hexa-dec-2-enoyl-ACP  (cytosol)

122. 15-methyl-trans-hexa-dec-2-enoyl-ACP:NAD+ oxidoreductase (A-specific), EC 1.3.1.0
   NADH + H+ + 15-methyl-trans-hexa-dec-2-enoyl-ACP → NAD + 15-methyl-hexa-decanoyl-ACP  (cytosol)
   Genes: 1590_._363_._peg_._2286

123. 4-methyl-3-oxo-hexanoyl-ACP:NADP+ oxidoreductase, EC 1.1.1.0
   NADPH + H+ + 4-methyl-3-oxo-hexanoyl-ACP → NADP + 4-methyl-3-hydroxy-hexanoyl-ACP  (cytosol)

124. 4-methyl-3-hydroxy-hexanoyl-ACP hydro-lyase, EC 4.2.1.0
   4-methyl-3-hydroxy-hexanoyl-ACP → H2O + 4-methyl-trans-hex-2-enoyl-ACP  (cytosol)

125. 4-methyl-trans-hex-2-enoyl-ACP:NAD+ oxidoreductase (A-specific), EC 1.3.1.0
   NADH + H+ + 4-methyl-trans-hex-2-enoyl-ACP → NAD + 4-methyl-hexanoyl-ACP  (cytosol)
   Genes: 1590_._363_._peg_._2286

126. 4-methyl-hexanoyl-ACP:malonyl-[acyl-carrier-protein] C-acyltransferase (decarboxylating), EC 2.3.1.0
   Malonyl-acyl-carrierprotein- + 4-methyl-hexanoyl-ACP → CO2 + ACP + 6-methyl-3-oxo-octanoyl-ACP  (cytosol)
   Genes: (1590_._363_._peg_._1240 or 1590_._363_._peg_._2276) and 1590_._363_._peg_._2280

127. 6-methyl-3-oxo-octanoyl-ACP:NADP+ oxidoreductase, EC 1.1.1.0
   NADPH + H+ + 6-methyl-3-oxo-octanoyl-ACP → NADP + 6-methyl-3-hydroxy-octanoyl-ACP  (cytosol)

128. 6-methyl-3-hydroxy-octanoyl-ACP hydro-lyase, EC 4.2.1.0
   6-methyl-3-hydroxy-octanoyl-ACP → H2O + 6-methyl-trans-oct-2-enoyl-ACP  (cytosol)

129. 6-methyl-trans-oct-2-enoyl-ACP:NAD+ oxidoreductase (A-specific), EC 1.3.1.0
   NADH + H+ + 6-methyl-trans-oct-2-enoyl-ACP → NAD + 6-methyl-octanoyl-ACP  (cytosol)
   Genes: 1590_._363_._peg_._2286

130. 6-methyl-octanoyl-ACP:malonyl-[acyl-carrier-protein] C-acyltransferase (decarboxylating), EC 2.3.1.0
   Malonyl-acyl-carrierprotein- + 6-methyl-octanoyl-ACP → CO2 + ACP + 8-methyl-3-oxo-decanoyl-ACP  (cytosol)
   Genes: (1590_._363_._peg_._1240 or 1590_._363_._peg_._2276) and 1590_._363_._peg_._2280

131. 8-methyl-3-oxo-decanoyl-ACP:NADP+ oxidoreductase, EC 1.1.1.0
   NADPH + H+ + 8-methyl-3-oxo-decanoyl-ACP → NADP + 8-methyl-3-hydroxy-decanoyl-ACP  (cytosol)

132. 8-methyl-3-hydroxy-decanoyl-ACP hydro-lyase, EC 4.2.1.0
   8-methyl-3-hydroxy-decanoyl-ACP → H2O + 8-methyl-trans-dec-2-enoyl-ACP  (cytosol)

133. 8-methyl-trans-dec-2-enoyl-ACP:NAD+ oxidoreductase (A-specific), EC 1.3.1.0
   NADH + H+ + 8-methyl-trans-dec-2-enoyl-ACP → NAD + 8-methyl-decanoyl-ACP  (cytosol)
   Genes: 1590_._363_._peg_._2286

134. 8-methyl-decanoyl-ACP:malonyl-[acyl-carrier-protein] C-acyltransferase (decarboxylating), EC 2.3.1.0
   Malonyl-acyl-carrierprotein- + 8-methyl-decanoyl-ACP → CO2 + ACP + 10-methyl-3-oxo-dodecanoyl-ACP  (cytosol)
   Genes: (1590_._363_._peg_._1240 or 1590_._363_._peg_._2276) and 1590_._363_._peg_._2280

135. 10-methyl-3-oxo-dodecanoyl-ACP:NADP+ oxidoreductase, EC 1.1.1.0
   NADPH + H+ + 10-methyl-3-oxo-dodecanoyl-ACP → NADP + 10-methyl-3-hydroxy-dodecanoyl-ACP  (cytosol)

136. 10-methyl-3-hydroxy-dodecanoyl-ACP hydro-lyase, EC 4.2.1.0
   10-methyl-3-hydroxy-dodecanoyl-ACP → H2O + 10-methyl-trans-dodec-2-enoyl-ACP  (cytosol)

137. 10-methyl-trans-dodec-2-enoyl-ACP:NAD+ oxidoreductase (A-specific), EC 1.3.1.0
   NADH + H+ + 10-methyl-trans-dodec-2-enoyl-ACP → NAD + 10-methyl-dodecanoyl-ACP  (cytosol)
   Genes: 1590_._363_._peg_._2286

138. 10-methyl-dodecanoyl-ACP:malonyl-[acyl-carrier-protein] C-acyltransferase (decarboxylating), EC 2.3.1.0
   Malonyl-acyl-carrierprotein- + 10-methyl-dodecanoyl-ACP → CO2 + ACP + 12-methyl-3-oxo-tetra-decanoyl-ACP  (cytosol)
   Genes: (1590_._363_._peg_._1240 or 1590_._363_._peg_._2276) and 1590_._363_._peg_._2280

139. 12-methyl-3-oxo-tetra-decanoyl-ACP:NADP+ oxidoreductase, EC 1.1.1.0
   NADPH + H+ + 12-methyl-3-oxo-tetra-decanoyl-ACP → NADP + 12-methyl-3-hydroxy-tetra-decanoyl-ACP  (cytosol)

140. 12-methyl-3-hydroxy-tetra-decanoyl-ACP hydro-lyase, EC 4.2.1.0
   12-methyl-3-hydroxy-tetra-decanoyl-ACP → H2O + 12-methyl-trans-tetra-dec-2-enoyl-ACP  (cytosol)

141. 12-methyl-trans-tetra-dec-2-enoyl-ACP:NAD+ oxidoreductase (A-specific), EC 1.3.1.0
   NADH + H+ + 12-methyl-trans-tetra-dec-2-enoyl-ACP → NAD + 12-methyl-tetra-decanoyl-ACP  (cytosol)
   Genes: 1590_._363_._peg_._2286

142. 12-methyl-tetra-decanoyl-ACP:malonyl-[acyl-carrier-protein] C-acyltransferase (decarboxylating), EC 2.3.1.0
   Malonyl-acyl-carrierprotein- + 12-methyl-tetra-decanoyl-ACP → CO2 + ACP + 14-methyl-3-oxo-hexa-decanoyl-ACP  (cytosol)
   Genes: (1590_._363_._peg_._1240 or 1590_._363_._peg_._2276) and 1590_._363_._peg_._2280